filtered-Reactions.tbl (DriesClose/Validation-PaRMMoSaHN): oleate beta-oxidation
Organism: an organism or community that the file does not name
43 reactions and 3 genes.

reaction | equation | compartment | EC | gene rule | PMID
rxn00598_c0: Succinyl-CoA:acetyl-CoA C-acyltransferase | CoA + 3-Oxoadipyl-CoA → Acetyl-CoA + Succinyl-CoA | cytosol | 2.3.1.9, 2.3.1.16 | OCPOBL_18985 | -
rxn00178_c0: Acetyl-CoA:acetyl-CoA C-acetyltransferase | 2 Acetyl-CoA ⇌ CoA + Acetoacetyl-CoA | cytosol | 2.3.1.16, 2.3.1.9 | OCPOBL_18985 | -
rxn01451_c0: (S)-3-Hydroxybutanoyl-CoA:NAD+ oxidoreductase | NAD + (S)-3-Hydroxybutyryl-CoA ⇌ H+ + NADH + Acetoacetyl-CoA | cytosol | 1.1.1.35 | OCPOBL_18975 | -
rxn00676_c0: acetyl-CoA:propanoyl-CoA 2-C-acetyltransferase | Acetyl-CoA + Propionyl-CoA ⇌ CoA + 2-Methylacetoacetyl-CoA | cytosol | 2.3.1.9, 2.3.1.16 | OCPOBL_18985 | -
rxn00874_c0: butanoyl-CoA:acetyl-CoA C-butanoyltransferase | Acetyl-CoA + Butyryl-CoA ⇌ CoA + 3-Oxohexanoyl-CoA | cytosol | 2.3.1.9, 2.3.1.16 | OCPOBL_18985 | -
rxn03249_c0: (S)-Hydroxyhexanoyl-CoA:NAD+ oxidoreductase | NAD + (S)-Hydroxyhexanoyl-CoA ⇌ H+ + NADH + 3-Oxohexanoyl-CoA | cytosol | 1.1.1.35 | OCPOBL_18975 | -
rxn02680_c0: Octanoyl-CoA:acetyl-CoA C-acyltransferase | Acetyl-CoA + Octanoyl-CoA ⇌ CoA + 3-Oxodecanoyl-CoA | cytosol | 2.3.1.9, 2.3.1.16 | OCPOBL_18985 | -
rxn03244_c0: (S)-Hydroxydecanoyl-CoA:NAD+ oxidoreductase | NAD + (S)-Hydroxydecanoyl-CoA ⇌ H+ + NADH + 3-Oxodecanoyl-CoA | cytosol | 1.1.1.35 | OCPOBL_18975 | -
rxn02804_c0: myristoyl-CoA:acetylCoA C-myristoyltransferase | Acetyl-CoA + Myristoyl-CoA ⇌ CoA + 3-Oxopalmitoyl-CoA | cytosol | 2.3.1.9, 2.3.1.16 | OCPOBL_18985 | -
rxn03239_c0: (S)-3-Hydroxyhexadecanoyl-CoA:NAD+ oxidoreductase | NAD + (S)-3-Hydroxyhexadecanoyl-CoA ⇌ H+ + NADH + 3-Oxopalmitoyl-CoA | cytosol | 1.1.1.35 | OCPOBL_18975 | -
rxn03243_c0: Decanoyl-CoA:acetyl-CoA C-acyltransferase | Acetyl-CoA + Decanoyl-CoA ⇌ CoA + 3-Oxododecanoyl-CoA | cytosol | 2.3.1.9, 2.3.1.16 | OCPOBL_18985 | -
rxn03242_c0: (S)-3-Hydroxydodecanoyl-CoA:NAD+ oxidoreductase | NAD + (S)-3-Hydroxydodecanoyl-CoA ⇌ H+ + NADH + 3-Oxododecanoyl-CoA | cytosol | 1.1.1.35 | OCPOBL_18975 | -
rxn03248_c0: Hexanoyl-CoA:acetyl-CoA C-acyltransferase | Acetyl-CoA + Hexanoyl-CoA ⇌ CoA + 3-Oxooctanoyl-CoA | cytosol | 2.3.1.9, 2.3.1.16 | OCPOBL_18985 | -
rxn03246_c0: (S)-Hydroxyoctanoyl-CoA:NAD+ oxidoreductase | NAD + (S)-Hydroxyoctanoyl-CoA ⇌ H+ + NADH + 3-Oxooctanoyl-CoA | cytosol | 1.1.1.35 | OCPOBL_18975 | -
rxn03796_c0: rxn03796 | CoA + Benzoyl acetyl-CoA ⇌ H+ + Acetyl-CoA + Benzoyl-CoA | cytosol | 2.3.1.9, 2.3.1.16 | OCPOBL_18985 | -
rxn05831_c0: Acyl-CoA:acetyl-CoA C-acyltransferase | Acetyl-CoA + Acyl-CoA ⇌ CoA + 3-Oxoacyl-CoA | cytosol | 2.3.1.9, 2.3.1.16 | OCPOBL_18985 | -
rxn06037_c0: (3S)-3-Hydroxyacyl-CoA:NAD+ oxidoreductase | NAD + (S)-3-Hydroxyacyl-CoA ⇌ H+ + NADH + 3-Oxoacyl-CoA | cytosol | 1.1.1.35 | OCPOBL_18975 | -
rxn06510_c0: Lauroyl-CoA:acetyl-CoA C-acyltransferase | Acetyl-CoA + Lauroyl-CoA ⇌ CoA + 3-Oxotetradecanoyl-CoA | cytosol | 2.3.1.9, 2.3.1.16 | OCPOBL_18985 | -
rxn06777_c0: (S)-3-Hydroxytetradecanoyl-CoA:NAD+ oxidoreductase | H+ + NADH + 3-Oxotetradecanoyl-CoA → NAD + (S)-3-Hydroxytetradecanoyl-CoA | cytosol | 1.1.1.35 | OCPOBL_18975 | -
rxn07681_c0: rxn07681 | Acetyl-CoA + OPC6-CoA ⇌ CoA + 3-Oxo-OPC8-CoA | cytosol | 2.3.1.9, 2.3.1.16 | OCPOBL_18985 | -
rxn07680_c0: rxn07680 | NAD + 3-Hydroxy-OPC8-CoA ⇌ H+ + NADH + 3-Oxo-OPC8-CoA | cytosol | 1.1.1.35 | OCPOBL_18975 | -
rxn07685_c0: rxn07685 | Acetyl-CoA + OPC4-CoA ⇌ CoA + 3-Oxo-OPC6-CoA | cytosol | 2.3.1.9, 2.3.1.16 | OCPOBL_18985 | -
rxn07684_c0: rxn07684 | NAD + 3-Hydroxy-OPC6-CoA ⇌ H+ + NADH + 3-Oxo-OPC6-CoA | cytosol | 1.1.1.35 | OCPOBL_18975 | -
rxn07689_c0: rxn07689 | Acetyl-CoA + (+)-7-Isojasmonic acid CoA ⇌ CoA + 3-Oxo-OPC4-CoA | cytosol | 2.3.1.9, 2.3.1.16 | OCPOBL_18985 | -
rxn07688_c0: rxn07688 | NAD + 3-Hydroxy-OPC4-CoA ⇌ H+ + NADH + 3-Oxo-OPC4-CoA | cytosol | 1.1.1.35 | OCPOBL_18975 | -
rxn07727_c0: rxn07727 | Acetyl-CoA + (4Z,7Z,10Z,13Z,16Z,19Z)-Docosahexaenoyl-CoA ⇌ CoA + (6Z,9Z,12Z,15Z,18Z,21Z)-3-Oxotetracosahexa-6,9,12,15,18,21-enoyl-CoA | cytosol | 2.3.1.9, 2.3.1.16 | OCPOBL_18985 | -
rxn07743_c0: rxn07743 | Acetyl-CoA + (4Z,7Z,10Z,13Z,16Z)-Docosapentaenoyl-CoA ⇌ CoA + (6Z,9Z,12Z,15Z,18Z)-3-Oxotetracosapenta-6,9,12,15,18-enoyl-CoA | cytosol | 2.3.1.9, 2.3.1.16 | OCPOBL_18985 | -
rxn07880_c0: 7-methyl-3-oxo-6-octenoyl-CoA:acetyl-CoA C-acyltransferase | CoA + 7-Methyl-3-oxo-6-octenoyl-CoA ⇌ Acetyl-CoA + 5-Methylhex-4-enoyl-CoA | cytosol | 2.3.1.9, 2.3.1.16 | OCPOBL_18985 | -
rxn07884_c0: 3-methylcrotonyl-CoA:acetyl-CoA C-acyltransferase | CoA + 5-Methyl-3-oxo-4-hexenoyl-CoA ⇌ H+ + Acetyl-CoA + Dimethylacryloyl-CoA | cytosol | 2.3.1.9, 2.3.1.16 | OCPOBL_18985 | -
rxn00872_c0: Butanoyl-CoA:oxygen 2-oxidoreductase | Crotonyl-CoA + FADH2 → H+ + Butyryl-CoA + FAD | cytosol | 1.3.8.1 | OCPOBL_18970 | -
rxn01923_c0: 2-Methylpropanoyl-CoA:oxygen 2,3-oxidoreductase | O2 + 2 Isobutyryl-CoA → 2 H2O + 2 Methacrylyl-CoA | cytosol | 1.3.8.1 | OCPOBL_18970 | -
rxn02268_c0: (S)-2-methylbutanoyl-CoA:oxygen 2,3-oxidoreductase | O2 + 2 2-Methylbutyryl-CoA → 2 H2O + 2 Tiglyl-CoA | cytosol | 1.3.8.1 | OCPOBL_18970 | -
rxn03251_c0: Hexanoyl-CoA:(acceptor) 2,3-oxidoreductase | H+ + FAD + Hexanoyl-CoA ⇌ FADH2 + (2E)-Hexenoyl-CoA | cytosol | 1.3.8.1 | OCPOBL_18970 | -
rxn03287_c0: 3alpha,7alpha,24-trihydroxy-5beta-cholestanoyl-CoA:NAD+ oxidoreductase | NAD + 3alpha,7alpha,24-Trihydroxy-5beta-cholestanoyl-CoA ⇌ H+ + NADH + 3alpha,7alpha-Dihydroxy-5beta-24-oxocholestanoyl-CoA | cytosol | 1.1.1.35 | OCPOBL_18975 | -
rxn03288_c0: acetyl-CoA C-acyltransferase, putative / 3-ketoacyl-CoA thiolase, putative | CoA + 3alpha,7alpha-Dihydroxy-5beta-24-oxocholestanoyl-CoA → Propionyl-CoA + Chenodeoxyglycocholoyl-CoA | cytosol | 2.3.1.9, 2.3.1.16 | OCPOBL_18985 | -
rxn03289_c0: 3alpha,7alpha,12alpha,24-tetrahydroxy-5beta-cholestanoyl-CoA:NAD+ oxidoreductase | NAD + 3alpha,7alpha,12alpha,24-Tetrahydroxy-5beta-cholestanoyl-CoA ⇌ H+ + NADH + 3alpha,7alpha,12alpha-Trihydroxy-5beta-24-oxocholestanoyl-CoA | cytosol | 1.1.1.35 | OCPOBL_18975 | -
rxn15495_c0: 3alpha,7alpha,12alpha,24-tetrahydroxy-5beta-cholestanoyl-CoA:NAD+ oxidoreductase | NAD + (24R,25R)-3alpha,7alpha,12alpha,24-Tetrahydroxy-5beta-cholestan-26- oyl-CoA ⇌ H+ + NADH + 3alpha,7alpha,12alpha-Trihydroxy-5beta-24-oxocholestanoyl-CoA | cytosol | 1.1.1.35 | OCPOBL_18975 | -
rxn03860_c0: (3S)-3-Hydroxyacyl-CoA:NAD+ oxidoreductase | NAD + (Hydroxymethylphenyl)succinyl-CoA ⇌ H+ + NADH + Benzoylsuccinyl-CoA | cytosol | 1.1.1.35 | OCPOBL_18975 | -
rxn04750_c0: (S)-3-hydroxyacyl-CoA:NAD+ oxidoreductase | H+ + NADH + 3-Oxoadipyl-CoA → NAD + (3S)-3-Hydroxyadipyl-CoA | cytosol | 1.1.1.35 | OCPOBL_18975 | -
rxn07883_c0: 3-hydroxy-5-methylhex-4-enoyl-CoA:NAD+ oxidoreductase | NAD + 3-Hydroxy-5-methylhex-4-enoyl-CoA ⇌ H+ + NADH + 5-Methyl-3-oxo-4-hexenoyl-CoA | cytosol | 1.1.1.35 | OCPOBL_18975 | -
rxn08700_c0: 3-hydroxyacyl-CoA dehydrogenase (3-oxooctadecanoyl-CoA) | NAD + (S)-3-Hydroxyoctadecanoyl-CoA → H+ + NADH + 3-Oxostearoyl-CoA | cytosol | 1.1.1.35 | OCPOBL_18975 | -
rxn08767_c0: 3-ketoacyl-CoA thiolase | CoA + 3-Oxostearoyl-CoA → H+ + Acetyl-CoA + Palmitoyl-CoA | cytosol | 2.3.1.9, 2.3.1.16 | OCPOBL_18985 | -
rxn15510_c0: 3-Hydroxy-2-methylpropanoate:NAD+ oxidoreductase | NAD + (2R)-3-hydroxy-2-methylpropanoate ⇌ H+ + NADH + (2S)-2-methyl-3-oxopropanoate | cytosol | 1.1.1.35 | OCPOBL_18975 | -